A KEGG organism pathway
Organism: Candidatus Campylobacter infans (Prokaryotes > Bacteria > Campylobacterota > Campylobacter) (part 5 of 5)
The steps and any description are KEGG's general ones. This genome's genes are matched to them by orthology.

[Further reactions]
Xanthosine 5'-phosphate <=> Xanthosine. Xanthosine 5'-phosphate + H2O <=> Xanthosine + Orthophosphate (R02719, EC 3.1.3.5). Catalysed by 5'/3'-nucleotidase: umpG.
dGTP <=> dGMP. dGTP + H2O <=> dGMP + Diphosphate (R01855, EC 3.6.1.-). Catalysed by XTP/dITP diphosphohydrolase: CINF_1595.
Deoxyguanosine <=> dGMP. dGMP + H2O <=> Deoxyguanosine + Orthophosphate (R01968, EC 3.1.3.5). Catalysed by 5'/3'-nucleotidase: umpG.
Tetrahydrofolate <=> 10-Formyltetrahydrofolate. 10-Formyltetrahydrofolate + H2O <=> Formate + Tetrahydrofolate (R00944, EC 3.5.1.10). Catalysed by formyltetrahydrofolate deformylase: purU (CINF_0706).
Folinic acid <=> 5,10-Methenyltetrahydrofolate. ATP + Folinic acid + H+ <=> ADP + Orthophosphate + 5,10-Methenyltetrahydrofolate (R02301, EC 6.3.3.2). Catalysed by 5-formyltetrahydrofolate cyclo-ligase: fau (CINF_1320).
Tetrahydrofolate <=> 10-Formyltetrahydrofolate. L-Methionyl-tRNA + 10-Formyltetrahydrofolate <=> Tetrahydrofolate + N-Formylmethionyl-tRNA (R03940, EC 2.1.2.9). Catalysed by methionyl-tRNA formyltransferase: fmt (CINF_0260).
Tetrahydrofolate <=> 5,10-Methenyltetrahydrofolate. 5'-Phosphoribosylglycinamide + 5,10-Methenyltetrahydrofolate + H2O <=> 5'-Phosphoribosyl-N-formylglycinamide + Tetrahydrofolate (R04326, EC 2.1.2.2). Catalysed by phosphoribosylglycinamide formyltransferase 1: purN.
L-Methionine <=> Methanethiol. O-Acetyl-L-homoserine + Methanethiol <=> L-Methionine + Acetate (R00651, EC 2.5.1.49). Catalysed by O-acetylhomoserine (thiol)-lyase: metY (CINF_0546).
Adenylyl sulfate <=> P1,P4-Bis(5'-adenosyl)tetraphosphate. Adenylyl sulfate + ATP <=> Sulfate + P1,P4-Bis(5'-adenosyl)tetraphosphate (R01618, EC 2.7.7.53). Catalysed by ATP adenylyltransferase: CINF_1030.
Adenosine <=> Adenine. Adenosine + Orthophosphate <=> Adenine + alpha-D-Ribose 1-phosphate (R01561, EC 2.4.2.1). Catalysed by purine-nucleoside/S-methyl-5'-thioadenosine phosphorylase / adenosine deaminase: CINF_1418.
AMP <=> Adenine. AMP + Diphosphate <=> Adenine + 5-Phospho-alpha-D-ribose 1-diphosphate (R00190, EC 2.4.2.7). Catalysed by adenine phosphoribosyltransferase: apt (CINF_0469).
P1,P4-Bis(5'-adenosyl)tetraphosphate <=> ADP. ADP + ATP <=> Orthophosphate + P1,P4-Bis(5'-adenosyl)tetraphosphate (R00126, EC 2.7.7.53). Catalysed by ATP adenylyltransferase: CINF_1030.
3',5'-Cyclic AMP <=> AMP. 3',5'-Cyclic AMP + H2O <=> AMP (R00191, EC 3.1.4.17). Catalysed by 3',5'-cyclic-nucleotide phosphodiesterase: CINF_1427.
dADP <=> dAMP. ATP + dAMP <=> ADP + dADP (R01547, EC 2.7.4.3). Catalysed by adenylate kinase: adk.
dAMP <=> Deoxyadenosine. dAMP + H2O <=> Deoxyadenosine + Orthophosphate (R02088, EC 3.1.3.5). Catalysed by 5'/3'-nucleotidase: umpG.
1-(5'-Phosphoribosyl)-5-amino-4-imidazolecarboxamide <=> 5-Amino-4-imidazolecarboxyamide. 1-(5'-Phosphoribosyl)-5-amino-4-imidazolecarboxamide + Diphosphate <=> 5-Amino-4-imidazolecarboxyamide + 5-Phospho-alpha-D-ribose 1-diphosphate (R04378, EC 2.4.2.7). Catalysed by adenine phosphoribosyltransferase: apt.
Dimethylallyl diphosphate <=> tRNA containing 6-isopentenyladenosine. Dimethylallyl diphosphate + tRNA adenine <=> Diphosphate + tRNA containing 6-isopentenyladenosine (R01122, EC 2.5.1.75). Catalysed by tRNA dimethylallyltransferase: miaA (CINF_0196).
D-Fructose 1-phosphate <=> Glycerone phosphate. D-Fructose 1-phosphate <=> Glycerone phosphate + D-Glyceraldehyde (R02568, EC 4.1.2.13). Catalysed by fructose-bisphosphate aldolase, class II: fbaA.
CMP <=> Cytidine. CMP + H2O <=> Cytidine + Orthophosphate (R00511, EC 3.1.3.5). Catalysed by 5'/3'-nucleotidase: umpG.
dCTP <=> dUTP. dCTP + H2O <=> dUTP + Ammonia (R02325, EC 3.5.4.13). Catalysed by dCTP deaminase: dcd (CINF_0030).
dUDP <=> dUMP. ATP + dUMP <=> ADP + dUDP (R02098, EC 2.7.4.9). Catalysed by dTMP kinase: tmk.
L-Serine <=> 5,10-Methylenetetrahydromethanopterin. L-Serine + 5,6,7,8-Tetrahydromethanopterin <=> 5,10-Methylenetetrahydromethanopterin + Glycine + H2O (R09099, EC 2.1.2.1). Catalysed by glycine hydroxymethyltransferase: glyA.
Uroporphyrinogen I <=> Coproporphyrinogen I. Uroporphyrinogen I <=> Coproporphyrinogen I + 4 CO2 (R04972, EC 4.1.1.37). Catalysed by uroporphyrinogen decarboxylase: hemE.
Hydroxyproline <=> L-1-Pyrroline-3-hydroxy-5-carboxylate. Hydroxyproline + NAD+ <=> L-1-Pyrroline-3-hydroxy-5-carboxylate + NADH + H+ (R03291, EC 1.5.1.2). Catalysed by pyrroline-5-carboxylate reductase: proC.
Hydroxyproline <=> L-1-Pyrroline-3-hydroxy-5-carboxylate. Hydroxyproline + NADP+ <=> L-1-Pyrroline-3-hydroxy-5-carboxylate + NADPH + H+ (R03293, EC 1.5.1.2). Catalysed by pyrroline-5-carboxylate reductase: proC.
alpha-D-Ribose 1-phosphate <=> D-Ribose 5-phosphate (R01057, EC 5.4.2.2). Catalysed by phosphomannomutase / phosphoglucomutase: CINF_0158.
UMP <=> Uridine. UMP + H2O <=> Uridine + Orthophosphate (R00963, EC 3.1.3.5). Catalysed by 5'/3'-nucleotidase: umpG.
Thiamin diphosphate <=> Thiamin triphosphate. Thiamin diphosphate + ADP <=> Thiamin triphosphate + AMP (R11319, EC 2.7.4.3). Catalysed by adenylate kinase: adk.
2-Polyprenyl-6-methoxy-1,4-benzoquinone <=> 2-Polyprenyl-3-methyl-6-methoxy-1,4-benzoquinone. 2-Polyprenyl-6-methoxy-1,4-benzoquinone + S-Adenosyl-L-methionine <=> 2-Polyprenyl-3-methyl-6-methoxy-1,4-benzoquinone + S-Adenosyl-L-homocysteine (R08774). Catalysed by demethylmenaquinone methyltransferase / 2-methoxy-6-polyprenyl-1,4-benzoquinol methylase: ubiE.
Carboxynorspermidine <=> Norspermidine. Carboxynorspermidine <=> Norspermidine + CO2 (R09082, EC 4.1.1.96). Catalysed by carboxynorspermidine decarboxylase: nspC (CINF_0338).
meso-2,6-Diaminoheptanedioate <=> UDP-N-acetylmuramoyl-L-alanyl-gamma-D-glutamyl-meso-2,6-diaminopimelate. ATP + UDP-N-acetylmuramoyl-L-alanyl-D-glutamate + meso-2,6-Diaminoheptanedioate <=> ADP + Orthophosphate + UDP-N-acetylmuramoyl-L-alanyl-gamma-D-glutamyl-meso-2,6-diaminopimelate (R02788, EC 6.3.2.13). Catalysed by UDP-N-acetylmuramoyl-L-alanyl-D-glutamate--2,6-diaminopimelate ligase: murE (CINF_1002).
UDP-N-acetylmuramoyl-L-alanyl-gamma-D-glutamyl-meso-2,6-diaminopimelate <=> UDP-N-acetylmuramoyl-L-alanyl-D-glutamyl-6-carboxy-L-lysyl-D-alanyl-D-alanine. ATP + UDP-N-acetylmuramoyl-L-alanyl-gamma-D-glutamyl-meso-2,6-diaminopimelate + D-Alanyl-D-alanine <=> ADP + Orthophosphate + UDP-N-acetylmuramoyl-L-alanyl-D-glutamyl-6-carboxy-L-lysyl-D-alanyl-D-alanine (R04617, EC 6.3.2.10). Catalysed by UDP-N-acetylmuramoyl-tripeptide--D-alanyl-D-alanine ligase: murF (CINF_0735).
UDP-N-acetylmuramoyl-L-alanyl-D-glutamyl-6-carboxy-L-lysyl-D-alanyl-D-alanine <=> Undecaprenyl-diphospho-N-acetylmuramoyl-L-alanyl-D-glutamyl-meso-2,6-diaminopimeloyl-D-alanyl-D-alanine. UDP-N-acetylmuramoyl-L-alanyl-D-glutamyl-6-carboxy-L-lysyl-D-alanyl-D-alanine + di-trans,poly-cis-Undecaprenyl phosphate <=> UMP + Undecaprenyl-diphospho-N-acetylmuramoyl-L-alanyl-D-glutamyl-meso-2,6-diaminopimeloyl-D-alanyl-D-alanine (R05630, EC 2.7.8.13). Catalysed by phospho-N-acetylmuramoyl-pentapeptide-transferase: mraY (CINF_0044).
Undecaprenyl-diphospho-N-acetylmuramoyl-L-alanyl-D-glutamyl-meso-2,6-diaminopimeloyl-D-alanyl-D-alanine <=> Undecaprenyl-diphospho-N-acetylmuramoyl-(N-acetylglucosamine)-L-alanyl-D-glutamyl-meso-2,6-diaminopimeloyl-D-alanyl-D-alanine. Undecaprenyl-diphospho-N-acetylmuramoyl-L-alanyl-D-glutamyl-meso-2,6-diaminopimeloyl-D-alanyl-D-alanine + UDP-N-acetyl-alpha-D-glucosamine <=> Undecaprenyl-diphospho-N-acetylmuramoyl-(N-acetylglucosamine)-L-alanyl-D-glutamyl-meso-2,6-diaminopimeloyl-D-alanyl-D-alanine + UDP (R05032, EC 2.4.1.227). Catalysed by UDP-N-acetylglucosamine--N-acetylmuramyl-(pentapeptide) pyrophosphoryl-undecaprenol N-acetylglucosamine transferase: murG (CINF_0878).
3-Indoleacetonitrile <=> Indole-3-acetate. 3-Indoleacetonitrile + 2 H2O <=> Indole-3-acetate + Ammonia (R03093, EC 3.5.5.1). Catalysed by nitrilase: CINF_1137.
Nicotinate D-ribonucleotide <=> Nicotinate. Nicotinate D-ribonucleotide + Diphosphate + ADP + Orthophosphate <=> Nicotinate + 5-Phospho-alpha-D-ribose 1-diphosphate + ATP + H2O + H+ (R01724, EC 6.3.4.21). Catalysed by nicotinate phosphoribosyltransferase: pncBI (CINF_0336).
Nicotinate D-ribonucleotide <=> Nicotinate D-ribonucleoside. Nicotinate D-ribonucleotide + H2O <=> Nicotinate D-ribonucleoside + Orthophosphate (R03346, EC 3.1.3.5). Catalysed by 5'/3'-nucleotidase: umpG.
NAD+ <=> NADP+. ATP + NAD+ <=> ADP + NADP+ (R00104, EC 2.7.1.23). Catalysed by NAD+ kinase: ppnK (CINF_1514).
dGDP <=> dGMP. ATP + dGMP <=> ADP + dGDP (R02090, EC 2.7.4.8). Catalysed by guanylate kinase: gmk.
L-Alanine <=> D-Alanine (R00401, EC 5.1.1.1). Catalysed by alanine racemase: alr (CINF_0370).
Formate <=> CO2. Formate + NAD+ <=> H+ + CO2 + NADH (R00519, EC 1.17.1.9). Catalysed by formate dehydrogenase major subunit: fdhF (CINF_1363); formate dehydrogenase iron-sulfur subunit: fdhG (CINF_1364); formate dehydrogenase subunit gamma: fdhC (CINF_1365).
Indole <=> L-Tryptophan. L-Serine + Indole <=> L-Tryptophan + H2O (R00674, EC 4.2.1.20). Catalysed by tryptophan synthase alpha chain: trpA; tryptophan synthase beta chain: trpB.
O-Phospho-L-serine <=> L-Cysteine. O-Phospho-L-serine + Hydrogen sulfide <=> L-Cysteine + Orthophosphate (R07274, EC 2.5.1.47). Catalysed by cysteine synthase: cysK.
Thymidine <=> dTMP. dTMP + H2O <=> Thymidine + Orthophosphate (R01569, EC 3.1.3.5). Catalysed by 5'/3'-nucleotidase: umpG.
7,8-Diaminononanoate <=> 8-Amino-7-(carboxyamino)nonanoate. 7,8-Diaminononanoate + CO2 <=> 8-Amino-7-(carboxyamino)nonanoate (R12933, EC 6.3.3.3). Catalysed by dethiobiotin synthetase: bioD.
Biotin <=> Biotinyl-5'-AMP. ATP + Biotin <=> Diphosphate + Biotinyl-5'-AMP (R01074, EC 6.3.4.15). Catalysed by BirA family transcriptional regulator, biotin operon repressor / biotin---[acetyl-CoA-carboxylase] ligase: birA (CINF_0261).
Biotinyl-5'-AMP <=> Holo-[carboxylase]. Biotinyl-5'-AMP + Apo-[carboxylase] <=> AMP + Holo-[carboxylase] (R05145, EC 6.3.4.15). Catalysed by BirA family transcriptional regulator, biotin operon repressor / biotin---[acetyl-CoA-carboxylase] ligase: birA.
HCO3- <=> CO2. HCO3- + H+ <=> CO2 + H2O (R10092, EC 4.2.1.1). Catalysed by carbonic anhydrase: canB (CINF_0392).
Reduced FMN <=> Prenylated FMNH2. Dimethylallyl phosphate + Reduced FMN <=> Prenylated FMNH2 + Orthophosphate (R11225, EC 2.5.1.129). Catalysed by flavin prenyltransferase: ubiX.
Molybdoenzyme molybdenum cofactor <=> Guanylyl molybdenum cofactor. Molybdoenzyme molybdenum cofactor + GTP <=> Guanylyl molybdenum cofactor + Diphosphate (R11581, EC 2.7.7.77). Catalysed by molybdenum cofactor guanylyltransferase: mobA (CINF_1092).
Propanoate <=> Propanoyl phosphate. ATP + Propanoate <=> ADP + Propanoyl phosphate (R01353, EC 2.7.2.1). Catalysed by acetate kinase: ackA.
Agmatine <=> N-Carbamoylputrescine. Agmatine + H2O <=> N-Carbamoylputrescine + Ammonia (R01416, EC 3.5.3.12). Catalysed by agmatine deiminase: aguA (CINF_0963).
N-Carbamoylputrescine <=> Putrescine. N-Carbamoylputrescine + H2O <=> Putrescine + CO2 + Ammonia (R01152, EC 3.5.1.53). Catalysed by N-carbamoylputrescine amidase: aguB (CINF_0883).
Carboxyspermidine <=> Spermidine. Carboxyspermidine <=> Spermidine + CO2 (R09081, EC 4.1.1.96). Catalysed by carboxynorspermidine decarboxylase: nspC.
Agmatine <=> N1-[(S)-3-amino-3-carboxypropyl]agmatine. N1-[(S)-3-amino-3-carboxypropyl]agmatine + NADP+ + H2O <=> Agmatine + L-Aspartate 4-semialdehyde + NADPH + H+ (R13291, EC 1.5.1.55). Catalysed by carboxyaminopropylagmatine dehydrogenase: CINF_1597.
N1-[(S)-3-amino-3-carboxypropyl]agmatine <=> N1-(3-Aminopropyl)agmatine. N1-[(S)-3-amino-3-carboxypropyl]agmatine <=> N1-(3-Aminopropyl)agmatine + CO2 (R13284, EC 4.1.1.127). Catalysed by carboxyaminopropylagmatine decarboxylase: nspC.
3'-Phosphoadenylyl sulfate <=> Adenylyl sulfate. 3'-Phosphoadenylyl sulfate + H2O <=> Adenylyl sulfate + Orthophosphate (R00508, EC 3.1.3.7). Catalysed by 3'(2'), 5'-bisphosphate nucleotidase: cysQ (CINF_0171).
sn-Glycerol 3-phosphate <=> Glycerone phosphate. sn-Glycerol 3-phosphate + NAD+ <=> Glycerone phosphate + NADH + H+ (R00842, EC 1.1.1.94). Catalysed by glycerol-3-phosphate dehydrogenase (NAD(P)+): gpsA (CINF_0822).
sn-Glycerol 3-phosphate <=> Glycerone phosphate. sn-Glycerol 3-phosphate + NADP+ <=> Glycerone phosphate + NADPH + H+ (R00844, EC 1.1.1.94). Catalysed by glycerol-3-phosphate dehydrogenase (NAD(P)+): gpsA.
sn-Glycerol 3-phosphate <=> 1-Acyl-sn-glycerol 3-phosphate. Acyl phosphate + sn-Glycerol 3-phosphate <=> 1-Acyl-sn-glycerol 3-phosphate + Orthophosphate (R12241, EC 2.3.1.275). Catalysed by acyl phosphate:glycerol-3-phosphate acyltransferase: plsY (CINF_0099).
CDP-diacylglycerol <=> Phosphatidylglycerophosphate. CDP-diacylglycerol + sn-Glycerol 3-phosphate <=> CMP + Phosphatidylglycerophosphate (R01801, EC 2.7.8.5). Catalysed by CDP-diacylglycerol---glycerol-3-phosphate 3-phosphatidyltransferase: pgsA (CINF_0721).
Phosphatidylglycerophosphate <=> Phosphatidylglycerol. Phosphatidylglycerophosphate + H2O <=> Phosphatidylglycerol + Orthophosphate (R02029, EC 3.1.3.27). Catalysed by phosphatidylglycerophosphatase A: pgpA (CINF_1085).
D-Glucose 6-phosphate <=> D-Fructose 6-phosphate (R00771, EC 5.3.1.9). Catalysed by glucose-6-phosphate isomerase: pgi.
Cys-Gly <=> Glycine + L-Cysteine. Cys-Gly + H2O <=> L-Cysteine + Glycine (R00899, EC 3.4.11.1, 3.4.13.-). Catalysed by leucyl aminopeptidase: CINF_0467; dipeptidase D: pepD (CINF_0439).
R-S-Cysteinylglycine <=> S-Substituted L-cysteine. R-S-Cysteinylglycine + H2O <=> S-Substituted L-cysteine + Glycine (R04951, EC 3.4.11.1, 3.4.13.-). Catalysed by leucyl aminopeptidase: CINF_0467; dipeptidase D: pepD.
L-Fuculose 1-phosphate <=> Glycerone phosphate. L-Fuculose 1-phosphate <=> Glycerone phosphate + (S)-Lactaldehyde (R02262, EC 4.1.2.17). Catalysed by L-fuculose-phosphate aldolase: CINF_1029.
Nitroalkane <=> Nitrite. Ethylnitronate + Oxygen + Reduced FMN <=> Acetaldehyde + Nitrite + FMN + H2O (R00025, EC 1.13.12.16). Catalysed by nitronate monooxygenase: npd (CINF_0752).
L-Asparagine <=> L-Aspartate. L-Asparagine + H2O <=> L-Aspartate + Ammonia (R00485, EC 3.5.1.1). Catalysed by L-asparaginase: ansB1 (CINF_0967), ansB2 (CINF_1486).
Nitrile <=> Ammonia. Nitrile + 2 H2O <=> Carboxylate + Ammonia (R00540, EC 3.5.5.1). Catalysed by nitrilase: CINF_1137.
ITP <=> IMP. ITP + H2O <=> IMP + Diphosphate (R00720, EC 3.6.1.66). Catalysed by XTP/dITP diphosphohydrolase: CINF_1595.
ITP <=> IDP. ATP + IDP <=> ADP + ITP (R00722, EC 2.7.4.6). Catalysed by nucleoside-diphosphate kinase: ndk.
Ethanol <=> Acetaldehyde. Ethanol + NADP+ <=> Acetaldehyde + NADPH + H+ (R00746, EC 1.1.1.2). Catalysed by alcohol dehydrogenase (NADP+): CINF_0058, CINF_0066.
O-Acetyl-L-homoserine <=> L-Homocysteine. O-Acetyl-L-homoserine + Hydrogen sulfide <=> L-Homocysteine + Acetate (R01287, EC 2.5.1.49). Catalysed by O-acetylhomoserine (thiol)-lyase: metY.
Acyl-[acyl-carrier protein] <=> trans-2,3-Dehydroacyl-[acyl-carrier protein]. Acyl-[acyl-carrier protein] + NADP+ <=> trans-2,3-Dehydroacyl-[acyl-carrier protein] + NADPH + H+ (R01404, EC 1.3.1.10). Catalysed by enoyl-[acyl-carrier protein] reductase I: fabI.
Deoxycytidine <=> dCMP. dCMP + H2O <=> Deoxycytidine + Orthophosphate (R01664, EC 3.1.3.5). Catalysed by 5'/3'-nucleotidase: umpG.
O-Acetyl-L-homoserine <=> L-Homoserine. Acetyl-CoA + L-Homoserine <=> CoA + O-Acetyl-L-homoserine (R01776, EC 2.3.1.31). Catalysed by homoserine O-acetyltransferase/O-succinyltransferase: metX.
O-Acetyl-L-homoserine <=> L-Homocysteine. O-Acetyl-L-homoserine + Thiosulfate + Thioredoxin + H+ <=> L-Homocysteine + Sulfite + Thioredoxin disulfide + Acetate (R02026). Catalysed by O-acetylhomoserine (thiol)-lyase: metY.
Nicotinamide-beta-riboside <=> Nicotinamide D-ribonucleotide. Nicotinamide D-ribonucleotide + H2O <=> Nicotinamide-beta-riboside + Orthophosphate (R02323, EC 3.1.3.5). Catalysed by 5'/3'-nucleotidase: umpG.
Nicotinamide D-ribonucleotide <=> NAD+. ATP + Nicotinamide D-ribonucleotide <=> Diphosphate + NAD+ (R00137, EC 2.7.7.18). Catalysed by nicotinate-nucleotide adenylyltransferase: nadD_rsfS.
Nicotinamide D-ribonucleotide <=> Nicotinamide. Nicotinamide D-ribonucleotide + Diphosphate <=> Nicotinamide + 5-Phospho-alpha-D-ribose 1-diphosphate (R01271, EC 2.4.2.12). Catalysed by nicotinamide phosphoribosyltransferase: nadV (CINF_0004).
Nicotinamide D-ribonucleotide <=> Nicotinate D-ribonucleotide. Nicotinamide D-ribonucleotide + H2O <=> Nicotinate D-ribonucleotide + Ammonia (R02322, EC 3.5.1.42). Catalysed by nicotinamide-nucleotide amidase: pncC (CINF_1105).
Deoxyuridine <=> dUMP. dUMP + H2O <=> Deoxyuridine + Orthophosphate (R02102, EC 3.1.3.5). Catalysed by 5'/3'-nucleotidase: umpG.
beta-D-Fructose 6-phosphate <=> alpha-D-Glucose 6-phosphate. alpha-D-Glucose 6-phosphate <=> beta-D-Fructose 6-phosphate (R02740, EC 5.3.1.9). Catalysed by glucose-6-phosphate isomerase: pgi.
3-Oxoacyl-[acyl-carrier protein] <=> (3R)-3-Hydroxyacyl-[acyl-carrier protein]. (3R)-3-Hydroxyacyl-[acyl-carrier protein] + NADP+ <=> 3-Oxoacyl-[acyl-carrier protein] + NADPH + H+ (R02767, EC 1.1.1.100). Catalysed by 3-oxoacyl-[acyl-carrier protein] reductase: fabG.
(3R)-3-Hydroxyacyl-[acyl-carrier protein] <=> trans-2,3-Dehydroacyl-[acyl-carrier protein]. (3R)-3-Hydroxyacyl-[acyl-carrier protein] <=> trans-2,3-Dehydroacyl-[acyl-carrier protein] + H2O (R10208, EC 4.2.1.59). Catalysed by 3-hydroxyacyl-[acyl-carrier-protein] dehydratase: fabZ.
UDP-N-acetylmuramoyl-L-alanine <=> UDP-N-acetylmuramoyl-L-alanyl-D-glutamate. ATP + UDP-N-acetylmuramoyl-L-alanine + D-Glutamate <=> ADP + Orthophosphate + UDP-N-acetylmuramoyl-L-alanyl-D-glutamate (R02783, EC 6.3.2.9). Catalysed by UDP-N-acetylmuramoylalanine--D-glutamate ligase: murD (CINF_0043).
UDP-N-acetylmuramoyl-L-alanyl-gamma-D-glutamyl-L-lysine <=> UDPMurNAc(oyl-L-Ala-D-gamma-Glu-L-Lys-D-Ala-D-Ala). ATP + UDP-N-acetylmuramoyl-L-alanyl-gamma-D-glutamyl-L-lysine + D-Alanyl-D-alanine <=> ADP + Orthophosphate + UDPMurNAc(oyl-L-Ala-D-gamma-Glu-L-Lys-D-Ala-D-Ala) (R04573, EC 6.3.2.10). Catalysed by UDP-N-acetylmuramoyl-tripeptide--D-alanyl-D-alanine ligase: murF.
UDPMurNAc(oyl-L-Ala-D-gamma-Glu-L-Lys-D-Ala-D-Ala) <=> MurAc(oyl-L-Ala-D-gamma-Glu-L-Lys-D-Ala-D-Ala)-diphospho-undecaprenol. UDPMurNAc(oyl-L-Ala-D-gamma-Glu-L-Lys-D-Ala-D-Ala) + di-trans,poly-cis-Undecaprenyl phosphate <=> UMP + MurAc(oyl-L-Ala-D-gamma-Glu-L-Lys-D-Ala-D-Ala)-diphospho-undecaprenol (R05629, EC 2.7.8.13). Catalysed by phospho-N-acetylmuramoyl-pentapeptide-transferase: mraY.
MurAc(oyl-L-Ala-D-gamma-Glu-L-Lys-D-Ala-D-Ala)-diphospho-undecaprenol <=> Undecaprenyl-diphospho-N-acetylmuramoyl-(N-acetylglucosamine)-L-alanyl-gamma-D-glutamyl-L-lysyl-D-alanyl-D-alanine. MurAc(oyl-L-Ala-D-gamma-Glu-L-Lys-D-Ala-D-Ala)-diphospho-undecaprenol + UDP-N-acetyl-alpha-D-glucosamine <=> Undecaprenyl-diphospho-N-acetylmuramoyl-(N-acetylglucosamine)-L-alanyl-gamma-D-glutamyl-L-lysyl-D-alanyl-D-alanine + UDP (R05662, EC 2.4.1.227). Catalysed by UDP-N-acetylglucosamine--N-acetylmuramyl-(pentapeptide) pyrophosphoryl-undecaprenol N-acetylglucosamine transferase: murG.
XTP <=> Xanthosine 5'-phosphate. XTP + H2O <=> Xanthosine 5'-phosphate + Diphosphate (R02720, EC 3.6.1.66). Catalysed by XTP/dITP diphosphohydrolase: CINF_1595.
Pantetheine <=> Pantetheine 4'-phosphate. ATP + Pantetheine <=> ADP + Pantetheine 4'-phosphate (R02971, EC 2.7.1.33). Catalysed by type III pantothenate kinase: coaX.
UDP-N-acetylmuramoyl-L-alanine <=> UDP-N-acetylmuramate. ATP + UDP-N-acetylmuramate + L-Alanine <=> ADP + Orthophosphate + UDP-N-acetylmuramoyl-L-alanine (R03193, EC 6.3.2.8). Catalysed by UDP-N-acetylmuramate--alanine ligase: murC (CINF_0914).
2-Carboxy-2,5-dihydro-5-oxofuran-2-acetate <=> 2-Oxo-2,3-dihydrofuran-5-acetate. 2-Carboxy-2,5-dihydro-5-oxofuran-2-acetate <=> 2-Oxo-2,3-dihydrofuran-5-acetate + CO2 (R03470, EC 4.1.1.44). Catalysed by 4-carboxymuconolactone decarboxylase: CINF_0068.
3'-AMP <=> Adenosine. 3'-AMP + H2O <=> Adenosine + Orthophosphate (R01562, EC 3.1.3.6). Catalysed by 5'/3'-nucleotidase: umpG.
3'-UMP <=> Uridine. 3'-UMP + H2O <=> Uridine + Orthophosphate (R01877, EC 3.1.3.6). Catalysed by 5'/3'-nucleotidase: umpG.
Carbamate <=> Carbamoyl phosphate. ATP + Carbamate <=> ADP + Carbamoyl phosphate (R01395, EC 6.3.5.5). Catalysed by carbamoyl-phosphate synthase large subunit: carB; carbamoyl-phosphate synthase small subunit: carA.
D-Allose 6-phosphate <=> D-Allulose 6-phosphate (R09030, EC 5.3.1.6). Catalysed by ribose 5-phosphate isomerase B: rpiB.
Hydrogen selenide <=> Selenophosphoric acid. ATP + Hydrogen selenide + H2O <=> AMP + Selenophosphoric acid + Orthophosphate (R03595, EC 2.7.9.3). Catalysed by selenide, water dikinase: selD (CINF_0658).
Selenophosphoric acid <=> L-Selenocysteinyl-tRNA(Sec). L-Seryl-tRNA(Sec) + Selenophosphoric acid <=> L-Selenocysteinyl-tRNA(Sec) + Orthophosphate (R08219, EC 2.9.1.1). Catalysed by L-seryl-tRNA(Ser) seleniumtransferase: selA (CINF_0440).
Glutaminyl-tRNA <=> L-Glutamyl-tRNA(Gln). Glutaminyl-tRNA + L-Glutamate + Orthophosphate + ADP <=> L-Glutamyl-tRNA(Gln) + L-Glutamine + ATP + H2O (R03905, EC 6.3.5.7). Catalysed by aspartyl-tRNA(Asn)/glutamyl-tRNA(Gln) amidotransferase subunit A: gatA (CINF_1107); aspartyl-tRNA(Asn)/glutamyl-tRNA(Gln) amidotransferase subunit B: gatB (CINF_0825); aspartyl-tRNA(Asn)/glutamyl-tRNA(Gln) amidotransferase subunit C: gatC (CINF_0213).
3'-CMP <=> Cytidine. 3'-CMP + H2O <=> Cytidine + Orthophosphate (R02370, EC 3.1.3.6). Catalysed by 5'/3'-nucleotidase: umpG.
Selenohomocysteine <=> L-Selenomethionine. Selenohomocysteine + 5-Methyltetrahydropteroyltri-L-glutamate <=> L-Selenomethionine + Tetrahydropteroyltri-L-glutamate (R09365, EC 2.1.1.14). Catalysed by 5-methyltetrahydropteroyltriglutamate--homocysteine methyltransferase: metE.
L-Selenomethionine <=> Selenomethionyl-tRNA(Met). ATP + L-Selenomethionine + tRNA(Met) <=> AMP + Diphosphate + Selenomethionyl-tRNA(Met) (R04773, EC 6.1.1.10). Catalysed by methionyl-tRNA synthetase: metS (CINF_0951).
Guanosine 3'-phosphate <=> Guanosine. Guanosine 3'-phosphate + H2O <=> Guanosine + Orthophosphate (R02148, EC 3.1.3.6). Catalysed by 5'/3'-nucleotidase: umpG.
L-Allothreonine <=> L-2-Amino-3-oxobutanoic acid. L-Allothreonine + NADP+ <=> L-2-Amino-3-oxobutanoic acid + NADPH + H+ (R10851, EC 1.1.1.381). Catalysed by 3-hydroxy acid dehydrogenase / malonic semialdehyde reductase: CINF_1192.
(S)-2-Aminobutanoate <=> 2-Oxobutanoate. (S)-2-Aminobutanoate + 2-Oxoglutarate <=> 2-Oxobutanoate + L-Glutamate (R10991, EC 2.6.1.42). Catalysed by branched-chain amino acid aminotransferase: ilvE.
H. pylori KDO2-lipid IVA <=> Stearoyl-KDO2-lipid IVA. Octadecanoyl-[acyl-carrier protein] + H. pylori KDO2-lipid IVA <=> Stearoyl-KDO2-lipid IVA + Acyl-carrier protein (R12193, EC 2.3.1.-). Catalysed by Kdo2-lipid IVA lauroyltransferase/acyltransferase: waaM.
Acyl-[acyl-carrier protein] <=> Acyl phosphate. Acyl-[acyl-carrier protein] + Orthophosphate <=> Acyl phosphate + Acyl-carrier protein (R12240, EC 2.3.1.274). Catalysed by phosphate acyltransferase: plsX (CINF_0234).
Acyl-[acyl-carrier protein] + Malonyl-[acyl-carrier protein] <=> 3-Oxoacyl-[acyl-carrier protein] + CO2 + Acyl-carrier protein (R02768, EC 2.3.1.179). Catalysed by 3-oxoacyl-[acyl-carrier-protein] synthase II: fabF.

[Other genes on the map]
ccoN (CINF_1354): cytochrome c oxidase CcoNOPQ, cbb3-type, subunit I [K00404; EC 7.1.1.9]
ccoO (CINF_1355): cytochrome c oxidase CcoNOPQ, cbb3-type, membrane-bound monoheme cytochrome c subunit II [K00405]
ccoP (CINF_1357): cytochrome c oxidase CcoNOPQ, cbb3-type, membrane-bound monoheme cytochrome c subunit III [K00406]
ccoQ (CINF_1356): cytochrome c oxidase CcoNOPQ, cbb3-type, subunit IV [K00407]
petA (CINF_0378): ubiquinol cytochrome c oxidoreductase PetABC, [2Fe-2S] subunit [K00411; EC 7.1.1.8]
petB (CINF_0379): ubiquinol cytochrome c oxidoreductase PetABC, cytochrome b subunit [K00412]
petC (CINF_0380): ubiquinol cytochrome c oxidoreductase PetABC, membrane-bound cytochrome c subunit [K00413]
atpB (CINF_0737): ATP synthase, F0 complex, a subunit [K02108]
atpF' (CINF_0264): ATP synthase, F0 complex, b' subunit [K02109]
atpF (CINF_0265): ATP synthase, F0 complex, b subunit [K02109]
atpE (CINF_0194): ATP synthase, F0 complex, c subunit [K02110]
atpA (CINF_0267): ATP synthase, F1 complex, alpha subunit [K02111; EC 7.1.2.2, 7.2.2.1]
atpD (CINF_0269): ATP synthase, F1 complex, beta subunit [K02112; EC 7.1.2.2, 7.2.2.1]
atpH (CINF_0266): ATP synthase, F1 complex, delta subunit [K02113]
atpC (CINF_0270): ATP synthase, F1 complex, epsilon subunit [K02114]
atpG (CINF_0268): ATP synthase, F1 complex, gamma subunit [K02115]
waaC (CINF_0130): heptosyltransferase I [K02841; EC 2.4.99.23]
waaF (CINF_1567): heptosyltransferase II [K02843; EC 2.4.99.24]
CINF_1566: glycosyltransferase, family 1 [K02844; EC 2.4.1.-]
waaQ (CINF_0127): heptosyltransferase III [K02849; EC 2.4.99.25]
ftsI (CINF_0514): cell division protein FtsI / penicillin-binding protein [K03587; EC 3.4.16.4]
CINF_1523: NADH dehydrogenase [K03885; EC 1.6.5.9]
pbpA (CINF_1023): penicillin-binding protein 1A [K05366; EC 2.4.99.28, 3.4.16.4]
mrdA (CINF_0479): penicillin-binding protein 2 [K05515; EC 3.4.16.4]
cccA2 (CINF_1522): periplasmic monoheme cytochrome c553 [K08738]

This pathway is Metabolic pathways - Candidatus Campylobacter infans.
KEGG pathway cinf01100

[Modules complete in this genome]
Valine/isoleucine biosynthesis, pyruvate => valine / 2-oxobutanoate => isoleucine (M00019)
Serine biosynthesis, glycerate-3P => serine (M00020)
Cysteine biosynthesis, serine => cysteine (M00021)
Shikimate pathway, phosphoenolpyruvate + erythrose-4P => chorismate (M00022)
Tryptophan biosynthesis, chorismate => tryptophan (M00023)
Histidine biosynthesis, PRPP => histidine (M00026)
Ornithine biosynthesis, glutamate => ornithine (M00028)
Adenine ribonucleotide biosynthesis, IMP => ADP,ATP (M00049)
Guanine ribonucleotide biosynthesis, IMP => GDP,GTP (M00050)
Pyrimidine ribonucleotide biosynthesis, UMP => UDP/UTP,CDP/CTP (M00052)
Cytochrome c oxidase, cbb3-type (M00156)
Deoxyribonucleotide biosynthesis, ADP/GDP/CDP/UDP => dATP/dGTP/dCTP/dUTP (M00053)
CMP-KDO biosynthesis, ribulose-5P => CMP-KDO (M00063)
ADP-LDmanHep biosynthesis, sedoheptulose-7P => ADP-LDmanHep (M00064)
Citrate cycle, first carbon oxidation, oxaloacetate => 2-oxoglutarate (M00010)
Gluconeogenesis, oxaloacetate => fructose-6P (M00003)
PRPP biosynthesis, ribose-5P => PRPP (M00005)
Pentose phosphate pathway, non-oxidative phase, fructose-6P => ribose-5P (M00007)
Proline biosynthesis, glutamate => proline (M00015)
Lysine biosynthesis, succinyl-DAP pathway, aspartate => lysine (M00016)
Threonine biosynthesis, aspartate => homoserine => threonine (M00018)
Coenzyme A biosynthesis, pantothenate => CoA (M00120)
Heme biosynthesis, plants and bacteria, glutamate => heme (M00121)
Biotin biosynthesis, pimeloyl-ACP/CoA => biotin (M00123)
Cytochrome bc1 complex respiratory unit (M00151)
Dissimilatory nitrate reduction, nitrate => ammonia (M00530)
Isoleucine biosynthesis, threonine => 2-oxobutanoate => isoleucine (M00570)
Pimeloyl-ACP biosynthesis, BioC-BioH pathway, malonyl-ACP => pimeloyl-ACP (M00572)
F-type ATPase, prokaryotes and chloroplasts (M00157)
Phosphate acetyltransferase-acetate kinase pathway, acetyl-CoA => acetate (M00579)
Leucine biosynthesis, 2-oxoisovalerate => 2-oxoisocaproate (M00432)
Fatty acid biosynthesis, initiation (M00082)
Fatty acid biosynthesis, elongation (M00083)
Pyruvate oxidation, pyruvate => acetyl-CoA (M00307)
Phosphatidylcholine (PC) biosynthesis, PE => PC (M00091)
Phosphatidylethanolamine (PE) biosynthesis, PA => PS => PE (M00093)
Arginine biosynthesis, ornithine => arginine (M00844)
Molybdenum cofactor biosynthesis, GTP => molybdenum cofactor (M00880)
Menaquinone biosynthesis, modified futalosine pathway (M00931)
UDP-GlcNAc biosynthesis, prokaryotes, Fru-6P => UDP-GlcNAc (M00909)
UDP-MurNAc biosynthesis, Fru-6P => UDP-MurNAc (M00995)
PreQ1 biosynthesis, GTP => 7-Aminomethyl-7-deazaguanine (M00988)
UDP-GlcA/GalA biosynthesis, UDP-Glc => UDP-GlcA => UDP-GalA (M00999)
UDP-BacNAc4NAc biosynthesis, UDP-GlcNAc => UDP-BacNAc4NAc (M01010)

[Related pathways]
Glycolysis / Gluconeogenesis; Citrate cycle (TCA cycle); Pentose phosphate pathway; Pentose and glucuronate interconversions; Fructose and mannose metabolism; Galactose metabolism; Ascorbate and aldarate metabolism; Fatty acid biosynthesis; Secondary bile acid biosynthesis; Ubiquinone and other terpenoid-quinone biosynthesis; Oxidative phosphorylation; Arginine biosynthesis; Purine metabolism; Pyrimidine metabolism; Alanine, aspartate and glutamate metabolism; Glycine, serine and threonine metabolism; Monobactam biosynthesis; Cysteine and methionine metabolism; Valine, leucine and isoleucine degradation; Valine, leucine and isoleucine biosynthesis; Lysine biosynthesis; Arginine and proline metabolism; Carbapenem biosynthesis; Histidine metabolism; Tyrosine metabolism; Phenylalanine metabolism; Benzoate degradation; Phenylalanine, tyrosine and tryptophan biosynthesis; Novobiocin biosynthesis; beta-Alanine metabolism; Taurine and hypotaurine metabolism; Phosphonate and phosphinate metabolism; Selenocompound metabolism; Cyanoamino acid metabolism; D-Amino acid metabolism; Glutathione metabolism; Starch and sucrose metabolism; Amino sugar and nucleotide sugar metabolism; Streptomycin biosynthesis; Lipopolysaccharide biosynthesis; O-Antigen nucleotide sugar biosynthesis; Exopolysaccharide biosynthesis; Peptidoglycan biosynthesis; Teichoic acid biosynthesis; Glycerolipid metabolism; Glycerophospholipid metabolism; Pyruvate metabolism; Aminobenzoate degradation; Glyoxylate and dicarboxylate metabolism; Propanoate metabolism; Butanoate metabolism; C5-Branched dibasic acid metabolism; One carbon pool by folate; Methane metabolism; Carbon fixation by Calvin cycle; Other carbon fixation pathways; Thiamine metabolism; Riboflavin metabolism; Vitamin B6 metabolism; Nicotinate and nicotinamide metabolism; Pantothenate and CoA biosynthesis; Biotin metabolism; Folate biosynthesis; Porphyrin metabolism; Terpenoid backbone biosynthesis; Nitrogen metabolism; Sulfur metabolism; Biosynthesis of various antibiotics; Biosynthesis of various plant secondary metabolites; Biosynthesis of unsaturated fatty acids
